blankName (saracardoso/Metabolic_Models): genome-scale metabolic model of Homo sapiens
File SMC04_SMC04-N_Cytotoxic CD8 Tcells.xml.gz in the GitHub repository saracardoso/Metabolic_Models.

The model has 11894 reactions, 7131 metabolites and 3052 genes. Metabolites by compartment: cytosol 2708, extracellular 1599, mitochondria 817, endoplasmic reticulum 783, peroxisome 422, lysosome 395, Golgi apparatus 286, nucleus 120, inner mitochondria 1.

Subsystems (reactions, genes):
- Transport reactions: 4034, 586
- Exchange/demand reactions: 1497, 0
- Drug metabolism: 572, 55
- Fatty acid oxidation: 455, 65
- Peptide metabolism: 242, 0
- Bile acid biosynthesis: 230, 97
- Formation and hydrolysis of cholesterol esters: 173, 4
- Leukotriene metabolism: 169, 205
- Carnitine shuttle (endoplasmic reticular): 131, 7
- Xenobiotics metabolism: 122, 98
- Sphingolipid metabolism: 120, 134
- Nucleotide metabolism: 118, 159
- Arachidonic acid metabolism: 118, 107
- Carnitine shuttle (mitochondrial): 112, 8
- Phenylalanine, tyrosine and tryptophan biosynthesis: 106, 109
- Purine metabolism: 104, 138
- Glycerophospholipid metabolism: 94, 109
- Inositol phosphate metabolism: 87, 108
- N-glycan metabolism: 84, 69
- Keratan sulfate degradation: 76, 13
- Omega-3 fatty acid metabolism: 75, 53
- Glycerolipid metabolism: 74, 66
- Pyrimidine metabolism: 73, 75
- Steroid metabolism: 73, 92
- Fatty acid activation (cytosolic): 67, 17
- Arginine and proline metabolism: 65, 53
- Glycine, serine and threonine metabolism: 63, 50
- Retinol metabolism: 63, 99
- Fatty acid biosynthesis: 62, 22
- Acyl-CoA hydrolysis: 62, 8
- Estrogen metabolism: 62, 71
- Folate metabolism: 62, 18
- Prostaglandin biosynthesis: 61, 39
- Beta oxidation of even-chain fatty acids (mitochondrial): 59, 13
- Keratan sulfate biosynthesis: 59, 22
- Cholesterol metabolism: 57, 31
- Carnitine shuttle (cytosolic): 56, 3
- Fatty acid activation (endoplasmic reticular): 55, 11
- Tyrosine metabolism: 53, 40
- Miscellaneous: 53, 68
- Valine, leucine, and isoleucine metabolism: 52, 48
- Beta oxidation of even-chain fatty acids (peroxisomal): 50, 9
- Blood group biosynthesis: 49, 16
- Tricarboxylic acid cycle and glyoxylate/dicarboxylate metabolism: 47, 53
- Chondroitin / heparan sulfate biosynthesis: 45, 44
- Vitamin E metabolism: 45, 55
- Chondroitin sulfate degradation: 44, 17
- Glycolysis / Gluconeogenesis: 40, 81
- Cysteine and methionine metabolism: 40, 39
- Glycosphingolipid biosynthesis-lacto and neolacto series: 40, 25
- Omega-6 fatty acid metabolism: 39, 38
- Starch and sucrose metabolism: 38, 31
- Beta oxidation of unsaturated fatty acids (n-9) (peroxisomal): 38, 9
- Beta oxidation of odd-chain fatty acids (mitochondrial): 38, 12
- Alanine, aspartate and glutamate metabolism: 37, 37
- Lysine metabolism: 37, 46
- Protein degradation: 35, 21
- Pyruvate metabolism: 33, 47
- Bile acid recycling: 33, 16
- Amino sugar and nucleotide sugar metabolism: 32, 31
- Fatty acid biosynthesis (unsaturated): 32, 15
- Glycosphingolipid biosynthesis-ganglio series: 32, 24
- Nicotinate and nicotinamide metabolism: 32, 48
- Fatty acid biosynthesis (even-chain): 30, 6
- Eicosanoid metabolism: 30, 32
- Heparan sulfate degradation: 30, 13
- Pentose phosphate pathway: 29, 29
- Fatty acid biosynthesis (odd-chain): 29, 1
- Linoleate metabolism: 29, 61
- Androgen metabolism: 29, 23
- Glycosylphosphatidylinositol (GPI)-anchor biosynthesis: 29, 25
- Vitamin D metabolism: 28, 10
- Cholesterol biosynthesis 1 (Bloch pathway): 27, 21
- Biopterin metabolism: 27, 12
- Pool reactions: 25, 19
- Protein assembly: 24, 13
- Beta oxidation of poly-unsaturated fatty acids (mitochondrial): 22, 11
- Galactose metabolism: 21, 29
- Propanoate metabolism: 21, 45
- Acylglycerides metabolism: 21, 39
- Beta oxidation of phytanic acid (peroxisomal): 21, 24
- Beta oxidation of unsaturated fatty acids (n-9) (mitochondrial): 21, 14
- Glycosphingolipid metabolism: 21, 78
- Isolated: 21, 474
- Aminoacyl-tRNA biosynthesis: 20, 20
- Fatty acid elongation (even-chain): 20, 15
- O-glycan metabolism: 19, 33
- Beta oxidation of di-unsaturated fatty acids (n-6) (peroxisomal): 19, 11
- Beta oxidation of di-unsaturated fatty acids (n-6) (mitochondrial): 19, 16
- Pantothenate and CoA biosynthesis: 19, 15
- Porphyrin metabolism: 18, 18
- Fructose and mannose metabolism: 17, 27
- Glutathione metabolism: 17, 33
- Beta oxidation of unsaturated fatty acids (n-7) (mitochondrial): 17, 14
- Cholesterol biosynthesis 3 (Kandustch-Russell pathway): 16, 9
- Pentose and glucuronate interconversions: 15, 13
- Histidine metabolism: 15, 45
- Tryptophan metabolism: 14, 19
- Biotin metabolism: 14, 4
- Beta-alanine metabolism: 13, 19
- Beta oxidation of branched-chain fatty acids (mitochondrial): 13, 10
- Serotonin and melatonin biosynthesis: 13, 29
- Metabolism of other amino acids: 12, 9
- Fatty acid elongation (odd-chain): 12, 15
- Fatty acid desaturation (even-chain): 12, 6
- Dietary fiber binding: 12, 0
- Glucocorticoid biosynthesis: 11, 8
- Ascorbate and aldarate metabolism: 11, 8
- Vitamin B6 metabolism: 11, 8
- Oxidative phosphorylation: 10, 100
- ROS detoxification: 10, 4
- Terpenoid backbone biosynthesis: 10, 8
- Glycosphingolipid biosynthesis-globo series: 10, 13
- Ubiquinone synthesis: 10, 3
- Artificial reactions: 9, 0
- Protein modification: 8, 205
- Sulfur metabolism: 8, 7
- C5-branched dibasic acid metabolism: 8, 3
- Carnitine shuttle (peroxisomal): 8, 7
- Beta oxidation of unsaturated fatty acids (n-7) (peroxisomal): 8, 9
- Ether lipid metabolism: 8, 40
- Phosphatidylinositol phosphate metabolism: 8, 9
- Butanoate metabolism: 7, 18
- Riboflavin metabolism: 6, 13
- Thiamine metabolism: 6, 3
- Vitamin A metabolism: 6, 7
- Phenylalanine metabolism: 6, 3
- Cholesterol biosynthesis 2: 4, 3
- Heme synthesis: 4, 2
- Vitamin B12 metabolism: 3, 2
- Heme degradation: 3, 3
- CoA synthesis: 3, 1
- Fatty acid desaturation (odd-chain): 2, 2
- Urea cycle: 2, 1
- Hippurate metabolism: 2, 0
- Lipoic acid metabolism: 1, 1
- Beta oxidation of odd-chain fatty acids (peroxisomal): 1, 0
- Vitamin C metabolism: 1, 0
- Vitamin B2 metabolism: 1, 1
- CoA catabolism: 1, 0

Biomass reaction Protein pool for biomass reaction: 0.0721 glycyl-tRNA(gly) + 0.0801 L-alanyl-tRNA(ala) + 0.0512 L-arginyl-tRNA(arg) + 0.0375 L-asparaginyl-tRNA(asn) + 0.0556 L-aspartyl-tRNA(asp) + 0.0183 L-cysteinyl-tRNA(cys) + 0.0428 L-glutaminyl-tRNA(gln) + 0.0783 L-glutamyl-tRNA(glu) + 0.0228 L-histidyl-tRNA(his) + 0.0442 L-isoleucyl-tRNA(ile) + 0.0911 L-leucyl-tRNA(leu) + 0.0719 L-lysyl-tRNA(lys) + 0.0222 L-methionyl-tRNA(met) + 0.0368 L-phenylalanyl-tRNA(phe) + 0.051 L-prolyl-tRNA(pro) + 0.0661 L-seryl-tRNA(ser) + 0.0535 L-threonyl-tRNA(thr) + 0.0098 L-tryptophanyl-tRNA(trp) + 0.0281 L-tyrosyl-tRNA(tyr) + 0.0667 L-valyl-tRNA(val) => 0.0801 tRNA(ala) + 0.0512 tRNA(arg) + 0.0375 tRNA(asn) + 0.0556 tRNA(asp) + 0.0183 tRNA(cys) + 0.0428 tRNA(gln) + 0.0783 tRNA(glu) + 0.0721 tRNA(gly) + 0.0228 tRNA(his) + 0.0442 tRNA(ile) + 0.0911 tRNA(leu) + 0.0719 tRNA(lys) + 0.0222 tRNA(met) + 0.0368 tRNA(phe) + 0.051 tRNA(pro) + 0.0661 tRNA(ser) + 0.0535 tRNA(thr) + 0.0098 tRNA(trp) + 0.0281 tRNA(tyr) + 0.0667 tRNA(val) + protein pool biomass

Biomass reaction Lipid pool for biomass reaction: 0.1155 cholesterol + 0.0115 cholesterol-ester pool + 0.0205 CL pool + 0.5029 PC-LD pool + 0.1905 PE-LD pool + 0.0692 PI pool + 0.019 PS-LD pool + 0.0613 SM pool + 0.0096 PG-CL pool => lipid pool biomass